One subsystem of Lactobacillus iners LEAF 2052A-d (Tjmoutinho/Lactobacillus), a genome-scale metabolic model of Lactobacillus iners: 92 reactions and 41 genes.
The model file names no subsystems; reactions are grouped by the subsystem or pathway that their identifiers have in BiGG, VMH, KEGG or MetaCyc, so a group may be only a fragment of its pathway.

1. L-methionine R-oxide transport via ABC system
   H2O [cytosol] + ATP [cytosol] + L-methionine R-oxide [extracellular] => ADP [cytosol] + Phosphate [cytosol] + H+ [cytosol] + L-methionine R-oxide [cytosol]
   Genes: 879302_._3_._peg_._1154 and 879302_._3_._peg_._974

2. glycine transport in/out via proton symport, EC 2.A.3.1.-
   Glycine [extracellular] + H+ [extracellular] <=> Glycine [cytosol] + H+ [cytosol]
   Genes: 879302_._3_._peg_._460

3. oligopeptide-transporting ATPase, EC 3.6.3.23, 3.A.1.5.-
   H2O [cytosol] + ATP [cytosol] + L-alanylglycine [extracellular] => ADP [cytosol] + Phosphate [cytosol] + H+ [cytosol] + L-alanylglycine [cytosol]
   Genes: 879302_._3_._peg_._1206 or 879302_._3_._peg_._1204 or 879302_._3_._peg_._1207 or 879302_._3_._peg_._1203

4. Dipeptide transport via ABC system (ala-thr), EC 3.A.1.5.-
   H2O [cytosol] + ATP [cytosol] + ala-L-Thr-L [extracellular] => ADP [cytosol] + Phosphate [cytosol] + H+ [cytosol] + ala-L-Thr-L [cytosol]
   Genes: 879302_._3_._peg_._1206 or 879302_._3_._peg_._1204 or 879302_._3_._peg_._1207 or 879302_._3_._peg_._1203

5. phosphate ABC transporter permease protein
   PPi [cytosol] + H+ [cytosol] => PPi [extracellular] + H+ [extracellular]
   Genes: 879302_._3_._peg_._24

6. Dipeptide transport via ABC system (ala-glu), EC 3.A.1.5.-
   H2O [cytosol] + ATP [cytosol] + ala-L-glu-L [extracellular] => ADP [cytosol] + Phosphate [cytosol] + H+ [cytosol] + ala-L-glu-L [cytosol]
   Genes: 879302_._3_._peg_._1206 or 879302_._3_._peg_._1204 or 879302_._3_._peg_._1207 or 879302_._3_._peg_._1203

7. salicin transport via PEP:Pyr PTS
   Phosphoenolpyruvate [cytosol] + Salicin [extracellular] <=> Pyruvate [cytosol] + Salicin-6P [cytosol]
   Genes: 879302_._3_._peg_._409

8. D-glucosamine transport via PEP:Pyr PTS
   Phosphoenolpyruvate [cytosol] + GLUM [extracellular] <=> Pyruvate [cytosol] + D-Glucosamine phosphate [cytosol]
   Genes: 879302_._3_._peg_._409

9. D-fructose transport via PEP:Pyr PTS
   Phosphoenolpyruvate [cytosol] + D-Fructose [extracellular] <=> Pyruvate [cytosol] + D-fructose-1-phosphate [cytosol]
   Genes: 879302_._3_._peg_._1019 and 879302_._3_._peg_._1019 and 879302_._3_._peg_._1019 and 879302_._3_._peg_._409

10. mannitol transport via PEP:Pyr PTS
   Phosphoenolpyruvate [cytosol] + D-Mannitol [extracellular] <=> Pyruvate [cytosol] + D-mannitol-1-phosphate [cytosol]
   Genes: 879302_._3_._peg_._409

11. maltose transport via PEP:Pyr PTS
   Phosphoenolpyruvate [cytosol] + Maltose [extracellular] <=> Pyruvate [cytosol] + maltose-6-phosphate [cytosol]
   Genes: 879302_._3_._peg_._409

12. sucrose transport via PEP:Pyr PTS
   Phosphoenolpyruvate [cytosol] + Sucrose [extracellular] <=> Pyruvate [cytosol] + 6-Phosphosucrose [cytosol]
   Genes: 879302_._3_._peg_._409

13. Galactitol transport via PEP:Pyr PTS
   Phosphoenolpyruvate [cytosol] + Dulcose [extracellular] <=> Pyruvate [cytosol] + Galactitol 1-phosphate [cytosol]
   Genes: 879302_._3_._peg_._409 and 879302_._3_._peg_._451 and 879302_._3_._peg_._452 and 879302_._3_._peg_._453

14. N-Acetyl-D-glucosamine transport via PEP:Pyr PTS
   Phosphoenolpyruvate [cytosol] + N-Acetyl-D-glucosamine [extracellular] <=> Pyruvate [cytosol] + N-Acetyl-D-glucosamine 6-phosphate [cytosol]
   Genes: 879302_._3_._peg_._409

15. arbutin transport via PEP:Pyr PTS
   Phosphoenolpyruvate [cytosol] + Ursin [extracellular] <=> Pyruvate [cytosol] + Arbutin-6P [cytosol]
   Genes: 879302_._3_._peg_._409

16. D-sorbitol transport via PEP:Pyr PTS
   Phosphoenolpyruvate [cytosol] + Sorbitol [extracellular] <=> Pyruvate [cytosol] + Sorbitol 6-phosphate [cytosol]
   Genes: 879302_._3_._peg_._409

17. D-mannose transport via PEP:Pyr PTS
   Phosphoenolpyruvate [cytosol] + D-Mannose [extracellular] <=> Pyruvate [cytosol] + D-mannose-6-phosphate [cytosol]
   Genes: (879302_._3_._peg_._1001 or 879302_._3_._peg_._239 or 879302_._3_._peg_._997) or (879302_._3_._peg_._237 and 879302_._3_._peg_._237 and 879302_._3_._peg_._238 and 879302_._3_._peg_._409)

18. D-glucose transport via PEP:Pyr PTS
   D-Glucose [extracellular] + Phosphoenolpyruvate [cytosol] <=> Pyruvate [cytosol] + D-glucose-6-phosphate [cytosol]
   Genes: 879302_._3_._peg_._409

19. trehalose transport via PEP:Pyr PTS
   Phosphoenolpyruvate [cytosol] + TRHL [extracellular] <=> Pyruvate [cytosol] + Trehalose 6-phosphate [cytosol]
   Genes: 879302_._3_._peg_._409

20. ATP phosphohydrolase (glycerol-3-phosphate-importing), EC 3.6.3.20, 7.6.2.j
   H2O [cytosol] + ATP [cytosol] + Glycerol-3-phosphate [extracellular] => ADP [cytosol] + Phosphate [cytosol] + H+ [cytosol] + Glycerol-3-phosphate [cytosol]
   Genes: 879302_._3_._peg_._466

21. H2Ot5
   H2O [cytosol] => H2O [extracellular]

22. oligopeptide-transporting ATPase, EC 3.6.3.23, 3.A.1.5.-
   H2O [cytosol] + ATP [cytosol] + Cys-Gly [extracellular] => ADP [cytosol] + Phosphate [cytosol] + H+ [cytosol] + Cys-Gly [cytosol]
   Genes: 879302_._3_._peg_._1206 or 879302_._3_._peg_._1204 or 879302_._3_._peg_._1207 or 879302_._3_._peg_._1203

23. oligopeptide-transporting ATPase, EC 3.6.3.23, 3.A.1.5.-
   H2O [cytosol] + ATP [cytosol] + Gly-Met [extracellular] => ADP [cytosol] + Phosphate [cytosol] + H+ [cytosol] + Gly-Met [cytosol]
   Genes: 879302_._3_._peg_._1206 or 879302_._3_._peg_._1204 or 879302_._3_._peg_._1207 or 879302_._3_._peg_._1203

24. phosphate-transporting ATPase, EC 3.6.3.27, 3.A.1.7.-, 7.3.2.1
   H2O [cytosol] + ATP [cytosol] + Phosphate [extracellular] <=> ADP [cytosol] + 2 Phosphate [cytosol] + H+ [cytosol]
   Genes: (879302_._3_._peg_._325 or 879302_._3_._peg_._326) and 879302_._3_._peg_._322 and 879302_._3_._peg_._323 and 879302_._3_._peg_._324

25. nonpolar-amino-acid-transporting ATPase, EC 3.6.3.22
   H2O [cytosol] + ATP [cytosol] + L-Methionine [extracellular] => ADP [cytosol] + Phosphate [cytosol] + L-Methionine [cytosol] + H+ [cytosol]
   Genes: 879302_._3_._peg_._1154 and 879302_._3_._peg_._974

26. zinc transport via ABC system, EC 3.A.1.15.-, 7.2.2.s
   H2O [cytosol] + ATP [cytosol] + Zn2+ [extracellular] => ADP [cytosol] + Phosphate [cytosol] + Zn2+ [cytosol] + H+ [cytosol]
   Genes: 879302_._3_._peg_._1064 or 879302_._3_._peg_._1151

27. oligopeptide-transporting ATPase, EC 3.6.3.23, 3.A.1.5.-
   H2O [cytosol] + ATP [cytosol] + ala-L-asp-L [extracellular] => ADP [cytosol] + Phosphate [cytosol] + H+ [cytosol] + ala-L-asp-L [cytosol]
   Genes: 879302_._3_._peg_._1206 or 879302_._3_._peg_._1204 or 879302_._3_._peg_._1207 or 879302_._3_._peg_._1203

28. Gly-Phe ABC transporters, EC 3.A.1.5.-
   H2O [cytosol] + ATP [cytosol] + Gly-Phe [extracellular] => ADP [cytosol] + Phosphate [cytosol] + H+ [cytosol] + Gly-Phe [cytosol]
   Genes: 879302_._3_._peg_._1206 or 879302_._3_._peg_._1204 or 879302_._3_._peg_._1207 or 879302_._3_._peg_._1203

29. D-serine transport via proton symport, EC 2.A.3.1.-
   H+ [extracellular] + D-Serine [extracellular] <=> H+ [cytosol] + D-Serine [cytosol]
   Genes: 879302_._3_._peg_._460

30. 4-aminobutyrate/glutamate antiport
   L-Glutamate [extracellular] + GABA [cytosol] <=> L-Glutamate [cytosol] + GABA [extracellular]
   Genes: 879302_._3_._peg_._106

31. SERt2, EC 2.A.42.-.-
   L-Serine [extracellular] + H+ [extracellular] <=> L-Serine [cytosol] + H+ [cytosol]
   Genes: 879302_._3_._peg_._460

32. D-methionine transport via ABC system, EC 7.4.2.j
   H2O [cytosol] + ATP [cytosol] + D-Methionine [extracellular] => ADP [cytosol] + Phosphate [cytosol] + H+ [cytosol] + D-Methionine [cytosol]
   Genes: 879302_._3_._peg_._1154 and 879302_._3_._peg_._974

33. Butyro-betaine ABC transport
   H2O [cytosol] + ATP [cytosol] + Butyro-betaine [extracellular] => ADP [cytosol] + Phosphate [cytosol] + H+ [cytosol] + Butyro-betaine [cytosol]
   Genes: 879302_._3_._peg_._982 and 879302_._3_._peg_._982 and 879302_._3_._peg_._983

34. Gly-Cys ABC transporters, EC 3.A.1.5.-
   H2O [cytosol] + ATP [cytosol] + Gly-Cys [extracellular] => ADP [cytosol] + Phosphate [cytosol] + H+ [cytosol] + Gly-Cys [cytosol]
   Genes: 879302_._3_._peg_._1206 or 879302_._3_._peg_._1204 or 879302_._3_._peg_._1207 or 879302_._3_._peg_._1203

35. Xanthine ion-coupled transport, EC 2.A.40.-.-
   H+ [extracellular] + XAN [extracellular] <=> H+ [cytosol] + XAN [cytosol]
   Genes: 879302_._3_._peg_._112 or 879302_._3_._peg_._687

36. oligopeptide-transporting ATPase, EC 3.6.3.23, 3.A.1.5.-
   H2O [cytosol] + ATP [cytosol] + Gly-Gln [extracellular] => ADP [cytosol] + Phosphate [cytosol] + H+ [cytosol] + Gly-Gln [cytosol]
   Genes: 879302_._3_._peg_._1206 or 879302_._3_._peg_._1204 or 879302_._3_._peg_._1207 or 879302_._3_._peg_._1203

37. allantoin transport in via proton symport
   H+ [extracellular] + Allantoin [extracellular] <=> H+ [cytosol] + Allantoin [cytosol]
   Genes: 879302_._3_._peg_._492

38. riboflavin transport in via proton symport
   H+ [extracellular] + Riboflavin [extracellular] <=> H+ [cytosol] + Riboflavin [cytosol]
   Genes: 879302_._3_._peg_._718

39. D-alanine transport via proton symport, EC 2.A.3.1.-
   H+ [extracellular] + D-Alanine [extracellular] <=> H+ [cytosol] + D-Alanine [cytosol]
   Genes: 879302_._3_._peg_._460 or 879302_._3_._peg_._460

40. cytosine transport in via proton symport
   H+ [extracellular] + Cytosine [extracellular] <=> H+ [cytosol] + Cytosine [cytosol]
   Genes: 879302_._3_._peg_._492

41. Mg2+-importing ATPase, EC 3.6.3.2, 7.2.2.m
   H2O [cytosol] + ATP [cytosol] + Mg [extracellular] => ADP [cytosol] + Phosphate [cytosol] + H+ [cytosol] + Mg [cytosol]

42. Thiamine transporter
   H+ [extracellular] + Thiamin [extracellular] <=> H+ [cytosol] + Thiamin [cytosol]
   Genes: 879302_._3_._peg_._492

43. Glycine betaine transport via ABC system, EC 3.A.1.12.-
   H2O [cytosol] + ATP [cytosol] + BET [extracellular] => ADP [cytosol] + Phosphate [cytosol] + H+ [cytosol] + BET [cytosol]
   Genes: (879302_._3_._peg_._982 and 879302_._3_._peg_._982 and 879302_._3_._peg_._983) or 879302_._3_._peg_._983

44. Inorganic phosphate transporter, EC 2.A.20.-.-
   Phosphate [cytosol] + H+ [cytosol] => Phosphate [extracellular] + H+ [extracellular]
   Genes: 879302_._3_._peg_._24

45. Gly-Try ABC transporters, EC 3.A.1.5.-
   H2O [cytosol] + ATP [cytosol] + Gly-Tyr [extracellular] => ADP [cytosol] + Phosphate [cytosol] + H+ [cytosol] + Gly-Tyr [cytosol]
   Genes: 879302_._3_._peg_._1206 or 879302_._3_._peg_._1204 or 879302_._3_._peg_._1207 or 879302_._3_._peg_._1203

46. ATP phosphohydrolase (ferric-ion-transporting), EC 3.6.3.30, 7.2.2.e
   H2O [cytosol] + ATP [cytosol] + fe3 [extracellular] => ADP [cytosol] + Phosphate [cytosol] + H+ [cytosol] + fe3 [cytosol]

47. Proton sodium antiport
   H+ [cytosol] + Na+ [extracellular] <=> H+ [extracellular] + Na+ [cytosol]
   Genes: 879302_._3_._peg_._336

48. arsenobetaine transport in via ABC system
   H2O [cytosol] + ATP [cytosol] + ARSENOBETAINE [extracellular] => ADP [cytosol] + Phosphate [cytosol] + H+ [cytosol] + ARSENOBETAINE [cytosol]
   Genes: 879302_._3_._peg_._982 and 879302_._3_._peg_._982 and 879302_._3_._peg_._983

49. L-methionine S-oxide transport via ABC system
   H2O [cytosol] + ATP [cytosol] + L-Methionine S-oxide [extracellular] => ADP [cytosol] + Phosphate [cytosol] + H+ [cytosol] + L-Methionine S-oxide [cytosol]
   Genes: 879302_._3_._peg_._1154 and 879302_._3_._peg_._974

50. oligopeptide-transporting ATPase, EC 3.6.3.23, 3.A.1.5.-
   H2O [cytosol] + ATP [cytosol] + Ala-Leu [extracellular] => ADP [cytosol] + Phosphate [cytosol] + H+ [cytosol] + Ala-Leu [cytosol]
   Genes: 879302_._3_._peg_._1206 or 879302_._3_._peg_._1204 or 879302_._3_._peg_._1207 or 879302_._3_._peg_._1203

51. oligopeptide-transporting ATPase, EC 3.6.3.23
   H2O [cytosol] + ATP [cytosol] + gly-asp-L [extracellular] => ADP [cytosol] + Phosphate [cytosol] + H+ [cytosol] + gly-asp-L [cytosol]
   Genes: 879302_._3_._peg_._1206 or 879302_._3_._peg_._1204 or 879302_._3_._peg_._1207 or 879302_._3_._peg_._1203

52. Hypoxanthine ion-coupled transport
   H+ [extracellular] + HYXN [extracellular] <=> H+ [cytosol] + HYXN [cytosol]
   Genes: 879302_._3_._peg_._334 or 879302_._3_._peg_._73

53. Crotono-betaine ABC transport
   H2O [cytosol] + ATP [cytosol] + crotonobetaine [extracellular] => ADP [cytosol] + Phosphate [cytosol] + H+ [cytosol] + crotonobetaine [cytosol]
   Genes: 879302_._3_._peg_._982 and 879302_._3_._peg_._982 and 879302_._3_._peg_._983

54. Dipeptide transport via ABC system (gly-pro-L), EC 3.A.1.5.-
   H2O [cytosol] + ATP [cytosol] + gly-pro-L [extracellular] => ADP [cytosol] + Phosphate [cytosol] + H+ [cytosol] + gly-pro-L [cytosol]
   Genes: 879302_._3_._peg_._1206 or 879302_._3_._peg_._1204 or 879302_._3_._peg_._1207 or 879302_._3_._peg_._1203

55. Gly-Leu ABC transporters, EC 3.A.1.5.-
   H2O [cytosol] + ATP [cytosol] + Gly-Leu [extracellular] => ADP [cytosol] + Phosphate [cytosol] + H+ [cytosol] + Gly-Leu [cytosol]
   Genes: 879302_._3_._peg_._1206 or 879302_._3_._peg_._1204 or 879302_._3_._peg_._1207 or 879302_._3_._peg_._1203

56. ABC-type manganese permease complex, EC 3.6.3.35, 3.A.1.15.-, 7.2.2.c
   H2O [cytosol] + ATP [cytosol] + Mn2+ [extracellular] => ADP [cytosol] + Phosphate [cytosol] + Mn2+ [cytosol] + H+ [cytosol]
   Genes: 879302_._3_._peg_._836

57. O2 transport via diffusion
   O2 [extracellular] <=> O2 [cytosol]

58. Dipeptide transport via ABC system (gly-glu)
   H2O [cytosol] + ATP [cytosol] + gly-glu-L [extracellular] => ADP [cytosol] + Phosphate [cytosol] + H+ [cytosol] + gly-glu-L [cytosol]
   Genes: 879302_._3_._peg_._1206 or 879302_._3_._peg_._1204 or 879302_._3_._peg_._1207 or 879302_._3_._peg_._1203

59. oligopeptide-transporting ATPase, EC 3.6.3.23, 3.A.1.5.-
   H2O [cytosol] + ATP [cytosol] + Ala-Gln [extracellular] => ADP [cytosol] + Phosphate [cytosol] + H+ [cytosol] + Ala-Gln [cytosol]
   Genes: 879302_._3_._peg_._1206 or 879302_._3_._peg_._1204 or 879302_._3_._peg_._1207 or 879302_._3_._peg_._1203

60. Uracil permease, EC 2.A.40.-.-
   H+ [extracellular] + Uracil [extracellular] <=> H+ [cytosol] + Uracil [cytosol]
   Genes: 879302_._3_._peg_._492 or 879302_._3_._peg_._1221

61. Dipeptide transport via ABC system (met-ala), EC 3.A.1.5.-
   H2O [cytosol] + ATP [cytosol] + met-L-ala-L [extracellular] => ADP [cytosol] + Phosphate [cytosol] + H+ [cytosol] + met-L-ala-L [cytosol]
   Genes: 879302_._3_._peg_._1206 or 879302_._3_._peg_._1204 or 879302_._3_._peg_._1207 or 879302_._3_._peg_._1203

62. Dipeptide transport via ABC system (gly-asn), EC 3.A.1.5.-
   H2O [cytosol] + ATP [cytosol] + gly-asn-L [extracellular] => ADP [cytosol] + Phosphate [cytosol] + H+ [cytosol] + gly-asn-L [cytosol]
   Genes: 879302_._3_._peg_._1206 or 879302_._3_._peg_._1204 or 879302_._3_._peg_._1207 or 879302_._3_._peg_._1203

63. Potassium uptake, EC 1.A.1.-.-
   K+ [extracellular] <=> K+ [cytosol]
   Genes: 879302_._3_._peg_._516

64. oligopeptide-transporting ATPase, EC 3.6.3.23, 3.A.1.5.-
   H2O [cytosol] + ATP [cytosol] + Ala-His [extracellular] => ADP [cytosol] + Phosphate [cytosol] + H+ [cytosol] + Ala-His [cytosol]
   Genes: 879302_._3_._peg_._1206 or 879302_._3_._peg_._1204 or 879302_._3_._peg_._1207 or 879302_._3_._peg_._1203

65. thiamine transport via ABC system, EC 7.6.2.p
   H2O [cytosol] + ATP [cytosol] + Thiamin [extracellular] => ADP [cytosol] + Phosphate [cytosol] + H+ [cytosol] + Thiamin [cytosol]
   Genes: 879302_._3_._peg_._121 and 879302_._3_._peg_._122

66. CO2 transporter via diffusion
   CO2 [extracellular] <=> CO2 [cytosol]

67. Heme transport via ABC system
   H2O [cytosol] + ATP [cytosol] + Heme [extracellular] => ADP [cytosol] + Phosphate [cytosol] + Heme [cytosol] + H+ [cytosol]

68. Copper transport via ABC system
   H2O [cytosol] + ATP [cytosol] + Cu2+ [extracellular] => ADP [cytosol] + Phosphate [cytosol] + Cu2+ [cytosol] + H+ [cytosol]

69. Formate Dehydrogenase (menaquinone-8: 2 protons), EC 1.2.2.1
   CO2 [cytosol] + 2 H+ [extracellular] + Menaquinol 8 [cytosol] => Formate [cytosol] + 3 H+ [cytosol] + Menaquinone 8 [cytosol]

70. calcium transport in/out via proton antiporter, EC 2.A.19.-.-
   Ca2+ [extracellular] + H+ [cytosol] => Ca2+ [cytosol] + H+ [extracellular]

71. chlorideion transport out via diffusion
   Cl- [extracellular] => Cl- [cytosol]

72. Transport of putrescine, extracellular
   H+ [extracellular] + Putrescine [extracellular] => H+ [cytosol] + Putrescine [cytosol]

73. Menaquinone transport
   Menaquinone 7 [extracellular] => Menaquinone 7 [cytosol]

74. cobalt transport in/out via permease (no H+)
   Co2+ [extracellular] => Co2+ [cytosol]

75. Octadecanoate transport via proton symport
   H+ [extracellular] + ocdca [extracellular] => H+ [cytosol] + ocdca [cytosol]

76. ADNt2r
   H+ [extracellular] + Adenosine [extracellular] => H+ [cytosol] + Adenosine [cytosol]

77. Transport of deoxyadenosine, extracellular
   H+ [extracellular] + Deoxyadenosine [extracellular] => H+ [cytosol] + Deoxyadenosine [cytosol]

78. sulfate transport in via proton symport, EC 2.A.53.-.-
   Sulfate [extracellular] + H+ [extracellular] => Sulfate [cytosol] + H+ [cytosol]

79. CoA transporter
   CoA [extracellular] => CoA [cytosol]

80. spermidine transport via ABC system, EC 3.6.3.31
   H2O [cytosol] + ATP [cytosol] + Spermidine [extracellular] => ADP [cytosol] + Phosphate [cytosol] + H+ [cytosol] + Spermidine [cytosol]

81. Guanosine ion-coupled transport
   H+ [extracellular] + Guanosine [extracellular] => H+ [cytosol] + Guanosine [cytosol]

82. Dephospho-CoA transporter
   2 H+ [extracellular] + Dephospho-CoA [extracellular] => 2 H+ [cytosol] + Dephospho-CoA [cytosol]

83. M-diaminopimelic acid ABC transport, EC 7.4.2.-
   H2O [cytosol] + ATP [cytosol] + meso-2,6-Diaminopimelate [extracellular] => ADP [cytosol] + Phosphate [cytosol] + H+ [cytosol] + meso-2,6-Diaminopimelate [cytosol]

84. L-tryptophan transport in via proton symport, EC 2.A.3.1.-
   L-Tryptophan [extracellular] + H+ [extracellular] => L-Tryptophan [cytosol] + H+ [cytosol]

85. 4-Hydroxybenzoate transport via proton symport
   H+ [extracellular] + 4-Hydroxybenzoate [extracellular] => H+ [cytosol] + 4-Hydroxybenzoate [cytosol]

86. L-valine transport in via proton symport
   H+ [extracellular] + L-Valine [extracellular] => H+ [cytosol] + L-Valine [cytosol]

87. folate transport via proton simport
   H+ [extracellular] + Folate [extracellular] => H+ [cytosol] + Folate [cytosol]

88. NADP transporter
   NADP [extracellular] => NADP [cytosol]

89. ARGt2
   L-Arginine [extracellular] + H+ [extracellular] => L-Arginine [cytosol] + H+ [cytosol]

90. Branched chain amino acid:H+ symporter (Isoleucine)
   H+ [extracellular] + L-Isoleucine [extracellular] => H+ [cytosol] + L-Isoleucine [cytosol]

91. Transport of thymidine, extracellular
   H+ [extracellular] + Thymidine [extracellular] => H+ [cytosol] + Thymidine [cytosol]

92. L-lysine reversible transport via proton symport
   L-Lysine [extracellular] + H+ [extracellular] => L-Lysine [cytosol] + H+ [cytosol]

Subsystem: Transport